AGORA2 Salmonella enterica subsp enterica serovar Agona str 28 O 08: Taurine and hypotaurine metabolism
Organism: Salmonella enterica subsp enterica serovar Agona str 28 O 08
3 reactions and 7 genes.

1. 3-Sulfoalanine Carboxy-Lyase, EC 4.1.1.15, 4.1.1.29
   L-cysteate(1-) + H+ -> CO2 + Taurine  (cytosol)
   Genes: WP_001278580.1 or WP_000978690.1

2. L-arginine:taurine amidinotransferase
   L-arginine + Taurine <-> Ornithine + Taurocyamine  (cytosol)
   Genes: WP_000130175.1 or SA28_RS20025 or SA28_RS22420 or SA28_RS24740

3. Hypotaurine:NAD+ Oxidoreductase
   H2O + Hypotaurine + NAD+ <-> H+ + NADH + Taurine  (cytosol)
   Genes: WP_000160777.1

Genes: WP_001278580.1, WP_000978690.1, WP_000130175.1, SA28_RS20025, SA28_RS22420, SA28_RS24740, WP_000160777.1